Citrate cycle (TCA cycle) in Lacticaseibacillus paracasei NRIC 1981
Subsystem of Lactobacillus paracasei NRIC 1981 (Tjmoutinho/Lactobacillus), a genome-scale metabolic model of Lacticaseibacillus paracasei NRIC 1981. It holds 3 reactions and 2 genes.
The model file names no subsystems; reactions are grouped by the subsystem or pathway that their identifiers have in BiGG, VMH, KEGG or MetaCyc, so a group may be only a fragment of its pathway.

- L-Malate <=> H2O + Fumarate in the cytosol. (S)-malate hydro-lyase (fumarate-forming) (EC 4.2.1.2), encoded by 1435040_._3_._peg_._582.
- Lipoamide + 3-Carboxy-1-hydroxypropyl-ThPP <=> TPP + S-Succinyldihydrolipoamide in the cytosol. 3-Carboxy-1-hydroxypropyl-ThPP:lipoamde (EC 1.2.4.2), encoded by 1435040_._3_._peg_._3297.
- 2-Oxoglutarate + TPP + H+ => CO2 + 3-Carboxy-1-hydroxypropyl-ThPP in the cytosol. 2-Oxoglutarate:Thiamin diphosphate 2-oxidoreductase(decarboxylating (EC 1.2.4.2), encoded by 1435040_._3_._peg_._3297.